Folate Metabolism in Prevotella multisaccharivorax DSM 17128
Subsystem of EMBL GEMs Prevotella multisaccharivorax DSM 17128, a genome-scale metabolic model of Prevotella multisaccharivorax DSM 17128. It holds 13 reactions and 13 genes.
The model file names no subsystems; reactions are grouped by the subsystem or pathway that their identifiers have in BiGG, VMH, KEGG or MetaCyc, so a group may be only a fragment of its pathway.

1. Formate-tetrahydrofolate ligase (FTHFLi), EC 6.3.4.3
   ATP + Formate + 5,6,7,8-Tetrahydrofolate → 10-Formyltetrahydrofolate + ADP + Phosphate  (cytosol)
   Genes: WP_007574510.1 or WP_007576066.1

2. Methenyltetrahydrofolate cyclohydrolase (MTHFC), EC 3.5.4.9
   H2O + 5,10-Methenyltetrahydrofolate ⇌ 10-Formyltetrahydrofolate + H+  (cytosol)
   Genes: WP_007574510.1 or WP_007576066.1

3. Glycolaldehyde dehydrogenase (GCALDD), EC 1.2.1.21
   Glycolaldehyde + H2O + NAD+ → Glycolate + 2 H+ + NADH  (cytosol)

4. Glycine Cleavage System (GLYCL), EC 2.1.2.10
   Glycine + NAD+ + 5,6,7,8-Tetrahydrofolate → CO2 + 5,10-Methylenetetrahydrofolate + NADH + Ammonium  (cytosol)
   Genes: WP_007575987.1 and WP_007575989.1 and WP_007575991.1 and WP_007575993.1 and WP_007575995.1

5. Methylenetetrahydrofolate dehydrogenase (NADP) (MTHFD), EC 1.5.1.5
   5,10-Methylenetetrahydrofolate + NADP+ ⇌ 5,10-Methenyltetrahydrofolate + NADPH  (cytosol)
   Genes: WP_007576066.1

6. Tetrahydrofolate aminomethyltransferase (THFAT), EC 2.1.2.10
   H2O + 5,10-Methenyltetrahydrofolate → 5-Formyltetrahydrofolate + H+  (cytosol)
   Genes: WP_007576120.1

7. Aminomethyltransferase (FOMETRi), EC 2.1.2.10
   5-Formyltetrahydrofolate + H+ → H2O + 5,10-Methenyltetrahydrofolate  (cytosol)
   Genes: WP_007573753.1

8. 5 formethyltetrahydrofolate cyclo ligase (FTHFCL), EC 6.3.3.2
   5-Formyltetrahydrofolate + ATP → ADP + 5,10-Methenyltetrahydrofolate + Phosphate  (cytosol)
   Genes: WP_007573753.1

9. 5 10 methylenetetrahydrofolatereductase  NADPH (MTHFR3), EC 1.5.1.20
   2 H+ + 5,10-Methylenetetrahydrofolate + NADPH → 5-Methyltetrahydrofolate + NADP+  (cytosol)
   Genes: WP_007572366.1

10. 2-amino-4-hydroxy-6-hydroxymethyldihydropteridine diphosphokinase (HPPK)
   ATP + 2 Amino 4 hydroxy 6 hydroxymethyl 7 8 dihydropteridine → AMP + H+ + 2 Amino 4 hydroxy 6 hydroxymethyl 7 8 dihydropteridine diphosphate  (cytosol)
   Genes: WP_007573920.1

11. Dihydropteroate synthase (FOLD3), EC 2.5.1.15
   4-Aminobenzoate + 2 Amino 4 hydroxy 6 hydroxymethyl 7 8 dihydropteridine diphosphate → Dihydropteroate + Diphosphate  (cytosol)
   Genes: WP_007573340.1

12. Dihydrofolate reductase (DHFOR2)
   7,8-Dihydrofolate + NADP+ ⇌ NADPH + Folate  (cytosol)
   Genes: WP_050796429.1

13. Folate reductase (FOLR2), EC 1.5.1.3
   NADPH + Folate → 7,8-Dihydrofolate + NADP+  (cytosol)
   Genes: WP_050796429.1